Urea cycle in Staphylococcus aureus M0633
Subsystem of AGORA2 Staphylococcus aureus M0633, a genome-scale metabolic model of Staphylococcus aureus M0633, version 2.01. It holds 6 reactions and 7 genes.

reaction | equation | compartment | EC | gene rule | PMID
ACGS: N-acetylglutamate synthase | Acetyl-CoA + L-glutamate => N-acetyl-L-glutamate(2-) + CoA + H+ | cytosol | 2.3.1.1 | 1158539.3.131_19_1.peg or 1158539.3.131_19_1.peg | -
ACODAr: Acetylornithine deacetylase, reversible | N(2)-acetyl-L-ornithine + H2O <=> Acetate + Ornithine | cytosol | 3.5.1.14, 3.5.1.16 | 1158539.3.133_8.peg or 1158539.3.833.peg | -
OCBT: ornithine carbamoyltransferase | Carbamoyl phosphate + Ornithine <=> L-citrulline + H+ + phosphate | cytosol | 2.1.3.3 | 1158539.3.1103_21.peg or 1158539.3.2646_21.peg | -
AGPR: N-acetyl-g-glutamyl-phosphate reductase | 2-acetamido-5-oxopentanoate + NADP+ + phosphate <=> N-acetyl-L-gamma-glutamyl phosphate(3-) + H+ + NADPH | cytosol | 1.2.1.38 | 1158539.3.130.peg | -
ARGN: Arginase | L-arginine + H2O => Ornithine + Urea | cytosol | 3.5.3.1 | UIQ_RS14950 | -
SPMS: Spermidine Synthase | S-Adenosylmethioninamine + Putrescine => 5-Methylthioadenosine + H+ + Spermidine | cytosol | 2.5.1.16 | - | -

Genes: 1158539.3.131_19_1.peg, 1158539.3.133_8.peg, 1158539.3.833.peg, 1158539.3.130.peg, UIQ_RS14950, 1158539.3.1103_21.peg, 1158539.3.2646_21.peg